Biosynthesis of various siderophores - Staphylococcus aureus subsp. aureus SA268 (CA-MRSA)
KEGG pathway saug00975
Organism: Staphylococcus aureus subsp. aureus SA268 (CA-MRSA) (Prokaryotes > Bacteria > Bacilli > Staphylococcus)
Derived from the reference map by orthology, which does not show that the pathway is active here.
Class: Metabolism > Biosynthesis of other secondary metabolites

Staphyloferrin B biosynthesis, L-serine => staphyloferrin B (module M00875, complete in this genome)
1) L-Serine => O-Phospho-L-serine. ATP + L-Serine <=> ADP + O-Phospho-L-serine (R12344, EC 2.7.1.225). Catalysed by L-serine kinase (ATP) / ParB family transcriptional regulator, heme-responsive regulator: sbnI (SA268_0103).
2) O-Phospho-L-serine => N-[(2S)-2-Amino-2-carboxyethyl]-L-glutamate. O-Phospho-L-serine + L-Glutamate <=> N-[(2S)-2-Amino-2-carboxyethyl]-L-glutamate + Orthophosphate (R11705, EC 2.5.1.140). Catalysed by N-(2-amino-2-carboxyethyl)-L-glutamate synthase: sbnA (SA268_0095).
3) N-[(2S)-2-Amino-2-carboxyethyl]-L-glutamate => L-2,3-Diaminopropanoate. N-[(2S)-2-Amino-2-carboxyethyl]-L-glutamate + NAD+ + H2O <=> 2-Oxoglutarate + L-2,3-Diaminopropanoate + NADH + H+ (R11655, EC 1.5.1.51). Catalysed by N-[(2S)-2-amino-2-carboxyethyl]-L-glutamate dehydrogenase: sbnB (SA268_0096).
4) L-2,3-Diaminopropanoate + Citrate => 2-[(L-Alanin-3-ylcarbamoyl)methyl]-2-hydroxybutanedioate. ATP + L-2,3-Diaminopropanoate + Citrate <=> AMP + Diphosphate + 2-[(L-Alanin-3-ylcarbamoyl)methyl]-2-hydroxybutanedioate (R12308, EC 6.3.2.54). Catalysed by L-2,3-diaminopropanoate---citrate ligase: sbnE (SA268_0099).
5) 2-[(L-Alanin-3-ylcarbamoyl)methyl]-2-hydroxybutanedioate => 2-[(2-Aminoethylcarbamoyl)methyl]-2-hydroxybutanedioate. 2-[(L-Alanin-3-ylcarbamoyl)methyl]-2-hydroxybutanedioate <=> 2-[(2-Aminoethylcarbamoyl)methyl]-2-hydroxybutanedioate + CO2 (R12309, EC 4.1.1.117). Catalysed by 2-[(L-alanin-3-ylcarbamoyl)methyl]-2-hydroxybutanedioate decarboxylase: sbnH (SA268_0102).
6) 2-[(2-Aminoethylcarbamoyl)methyl]-2-hydroxybutanedioate => 2-[(L-Alanin-3-ylcarbamoyl)methyl]-3-(2-aminoethylcarbamoyl)-2-hydroxypropanoate. ATP + 2-[(2-Aminoethylcarbamoyl)methyl]-2-hydroxybutanedioate + L-2,3-Diaminopropanoate <=> AMP + Diphosphate + 2-[(L-Alanin-3-ylcarbamoyl)methyl]-3-(2-aminoethylcarbamoyl)-2-hydroxypropanoate (R12311, EC 6.3.2.55). Catalysed by 2-[(L-alanin-3-ylcarbamoyl)methyl]-3-(2-aminoethylcarbamoyl)-2-hydroxypropanoate/diaminobutyryl-citryl-ethanolamine synthase: sbnF (SA268_0100).
7) 2-[(L-Alanin-3-ylcarbamoyl)methyl]-3-(2-aminoethylcarbamoyl)-2-hydroxypropanoate => Staphyloferrin B. ATP + 2-[(L-Alanin-3-ylcarbamoyl)methyl]-3-(2-aminoethylcarbamoyl)-2-hydroxypropanoate + 2-Oxoglutarate <=> AMP + Diphosphate + Staphyloferrin B (R12312, EC 6.3.2.56). Catalysed by staphyloferrin B/achromobactin synthase: sbnC (SA268_0097).

Staphyloferrin A biosynthesis, L-ornithine => staphyloferrin A (module M00876, complete in this genome)
1) L-Ornithine <=> D-Ornithine (R00672, EC 5.1.1.12). Catalysed by ornithine racemase: SA268_2088.
2) D-Ornithine + Citrate => N5-Citryl-D-ornithine. D-Ornithine + Citrate + ATP <=> N5-Citryl-D-ornithine + AMP + Diphosphate (R12353, EC 6.3.2.58). Catalysed by D-ornithine---citrate ligase: SA268_2091.
3) N5-Citryl-D-ornithine + Citrate => Staphyloferrin A. N5-Citryl-D-ornithine + Citrate + ATP <=> Staphyloferrin A + AMP + Diphosphate (R12354, EC 6.3.2.57). Catalysed by staphyloferrin A synthase: SA268_2089.

Modules complete in this genome
- Staphyloferrin B biosynthesis, L-serine => staphyloferrin B (M00875)
- Staphyloferrin A biosynthesis, L-ornithine => staphyloferrin A (M00876)
